872328.3 (emmamglass/ProbioticsAndWomensHealth): Propanoate metabolism
Organism: Lactobacillus hominis DSM 23910 = CRBIP 24.179
3 reactions and 5 genes.
The model file names no subsystems; reactions are grouped by the subsystem or pathway that their identifiers have in BiGG, VMH, KEGG or MetaCyc, so a group may be only a fragment of its pathway.
Identifiers like ljn:T285_06345 are KEGG genes, often of other species, which seem to stand in for this genome's matching genes.

- Propionyl-CoA + Phosphate <=> Propionyl phosphate + CoA in the cytosol. PTAALT-RXN (EC 2.3.1.-, 2.3.1.222, 2.3.1.8), encoded by ljn:T285_06345.
- Propionate + ATP <=> ADP + Propionyl phosphate in the cytosol. ATP:propanoate phosphotransferase (EC 2.7.2.1, 2.7.2.15), encoded by lae:LBAT_1091.
- 2-Hydroxybutyrate + NAD <=> NADH + H+ + 2-Oxobutyrate in the cytosol. 2-Hydroxybutyrate:NAD+ oxidoreductase (EC 1.1.1.27), encoded by lpw:LpgJCM5343_08030 or lga:LGAS_0269 or ljh:LJP_1491c.